Benzoxazinoid biosynthesis in Desulfomonile tiedjei (strain ATCC 49306 / DSM 6799 / DCB-1)
Subsystem of Path2Models BMID000000142679, a genome-scale metabolic model of Desulfomonile tiedjei (strain ATCC 49306 / DSM 6799 / DCB-1). It holds 1 reaction and 1 gene.
The model assigns no subsystems; reactions are grouped by the KEGG pathway of their KEGG reaction, so a group may be only a fragment of its pathway. Arrows are two-way because the pipeline did not curate directions.

1. (1S,2R)-1-C-(indol-3-yl)glycerol 3-phosphate D-glyceraldehyde-3-phosphate-lyase, EC 4.1.2.8, 4.2.1.20
   indole + D-glyceraldehyde 3-phosphate ⇌ (1S,2R)-1-C-(indol-3-yl)glycerol 3-phosphate(2-)  (intracellular)
   Genes: Desti_4117